Inositol phosphate metabolism in Weissella cibaria KACC 11862
Subsystem of AGORA 1.03 Weissella cibaria KACC 11862, a genome-scale metabolic model of Weissella cibaria KACC 11862. It holds 3 reactions and 1 gene.

reaction | equation | compartment | EC | gene rule | PMID
Myo-Inositol 1-Phosphatase | H2O + 1D-myo-inositol 1-phosphate(2-) => myo-inositol + phosphate | cytosol | 3.1.3.25 | g.28337.CDS.1601 | -
Myo-Inositol 3-Phosphatase | H2O + 1D-myo-inositol 3-phosphate(2-) => myo-inositol + phosphate | cytosol | 3.1.3.25 | g.28337.CDS.1601 | -
Myo-Inositol 4-Phosphatase | H2O + 1D-myo-inositol 4-phosphate(2-) => myo-inositol + phosphate | cytosol | 3.1.3.25 | g.28337.CDS.1601 | -